Cardiolipin Biosynthesis CL(10:0/24:1(11Z)/10:0/24:1(9Z)) (SMP0005064, PW005862)

Organism: Saccharomyces cerevisiae
Category: Metabolic

Description:
The biosynthesis of cardiolipin (CL) begins in the endoplasmic reticulum. Glycerone phosphate interacts with an NADPH resulting in the release of NADP and glycerol 3-phosphate. Glycerol 3-phosphate reacts with glycerol-3-phosphate O-acyltransferase resulting in the release of 1-acyl-sn-glycerol 3-phosphate (lysophosphatidic acid or LysoPA). The resulting compound reacts with an acyl-CoA via lysophosphatidate acyltransferase, resulting in the release of a phosphatidic acid (PA or 1,2-diacyl-sn-glycerol 3-phosphate). Phosphatidic acid is transported to the mitochondrial outer membrane. Once in, it gets transported into the mitochondrial inner membrane. The phosphatidic acid reacts with cytidine triphosphate through a phosphatidate cytidyltransferase resulting in the release of a CDP-diacylglycerol (CDP-DG). The resulting compound reacts with a glycerol 3-phosphate through a CDP-diacylglycerol-glycerol-3-phosphate 3-phosphatidyltransferase resulting in the release of cytidine monophosphate and phosphatidylglycerophosphate (PGP). PGP reacts with phosphatidylglycerophosphatase GEP4 resulting in the release of phosphatidylglycerol (PG). PG reacts with a CDP-DG through a cardiolipin synthase resulting in the release of CL and cytidine monophosphate. Cardiolipin remodelling begins with the removal of an acyl chain to form 1-monolysocardiolipin (1-MLCL) via the lipase Cld1p. This is followed by the enzyme Taz1p transferring an acyl chain from a phospholipid (e.g. phosphatidylcholine) to reform cardiolipin.

Reactions and transport:
1. Hydrogen Ion + Glycerone phosphate + NADPH => NADP + Glycerol 3-phosphate
2. (2E)-Hexadecenoyl-CoA + Glycerol 3-phosphate => Coenzyme A + 1-palmitoylglycerol 3-phosphate; catalyst: Glycerol-3-phosphate O-acyltransferase (GPT2, SCT1)
3. Palmityl-CoA + 1-palmitoylglycerol 3-phosphate => Coenzyme A + PA(10:0/24:1(11Z)); catalyst: oleoyl-CoA: lysophosphatidate acyltransferase (LOA1, ALE1, TGL4, SLC1, TGL5)
4. Transport: PA(10:0/24:1(11Z)) [Mitochondrial Outer Membrane] => PA(10:0/24:1(11Z)) [Inner Membrane]; transporter: Ups1/Mdm35p heterodimer (UPS1, MDM35)
5. Transport: PA(10:0/24:1(11Z)) [Endoplasmic Reticulum] => PA(10:0/24:1(11Z)) [Mitochondrial Outer Membrane]; transporter: ERMES COMPLEX (MMM1, MDM12, MDM10, MDM34)
6. Cytidine triphosphate + Hydrogen Ion + PA(10:0/24:1(11Z)) => Pyrophosphate + CDP-DG(10:0/24:1(11Z)); catalyst: Phosphatidate cytidylyltransferase (CDS1, TAM41); EC 2.7.7.41
7. CDP-DG(10:0/24:1(11Z)) + Glycerol 3-phosphate => Cytidine monophosphate + Hydrogen Ion + PGP(10:0/24:1(11Z)); catalyst: CDP-diacylglycerol--glycerol-3-phosphate 3-phosphatidyltransferase (PGS1); EC 2.7.8.5
8. Water + PGP(10:0/24:1(11Z)) => PG(10:0/24:1(11Z)) + Phosphate; catalyst: Phosphatidylglycerophosphatase GEP4, mitochondrial (GEP4); EC 3.1.3.27
9. PG(10:0/24:1(11Z)) + CDP-DG(10:0/24:1(9Z)) => Cytidine monophosphate + CL(10:0/24:1(11Z)/10:0/24:1(9Z)) + Hydrogen Ion; catalyst: Cardiolipin synthase (CMP-forming) (CRD1); EC 2.7.8.41
10. CL(10:0/24:1(11Z)/10:0/24:1(9Z)) => CL(10:0/24:1(11Z)/10:0/24:1(9Z)) (the change is not specified)
11. CL(10:0/24:1(11Z)/10:0/24:1(9Z)) => 1-MLCL(0:0/16:0/16:0/16:0); catalyst: lipase Cldp1 (CENPK1137D_3078)
12. 1-MLCL(0:0/16:0/16:0/16:0) => 2-MLCL(16:0/16:0/16:0/0:0)
13. 2-MLCL(16:0/16:0/16:0/0:0) => 2-MLCL(16:0/16:0/16:0/0:0) (the change is not specified)
14. 2-MLCL(16:0/16:0/16:0/0:0) => CL(10:0/24:1(11Z)/10:0/24:1(9Z)); catalyst: transacylase Taz1p (CENPK1137D_1833)

Proteins:
Glycerol-3-phosphate O-acyltransferase 2 (GPT2, P36148); Glycerol-3-phosphate O-acyltransferase 1 (SCT1, P32784); acyl-CoA:lyso-phospholipid acyltransferase (ALE1, Q08548); Probable 1-acyl-sn-glycerol-3-phosphate acyltransferase (SLC1, P33333); Lipase 4 (TGL4, P36165); Lysophosphatidic acid:oleoyl-CoA acyltransferase 1 (LOA1, Q06508); Lipase 5 (TGL5, Q12043); CDP-diacylglycerol--glycerol-3-phosphate 3-phosphatidyltransferase (PGS1, P25578); Phosphatidate cytidylyltransferase, mitochondrial (TAM41, P53230); Phosphatidylglycerophosphatase GEP4, mitochondrial (GEP4, P38812); Protein UPS1, mitochondrial (UPS1, Q05776); Mitochondrial distribution and morphology protein 34 (MDM34, P53083); Phosphatidate cytidylyltransferase (CDS1, P38221); Mitochondrial distribution and morphology protein 35 (MDM35, O60200); Maintenance of mitochondrial morphology protein 1 (MMM1, P41800); Mitochondrial distribution and morphology protein 10 (MDM10, P18409); Mitochondrial distribution and morphology protein 12 (MDM12, Q92328); Cardiolipin synthase (CMP-forming) (CRD1, Q07560); lipase Cldp1 (CENPK1137D_3078, N1P9W4); transacylase Taz1p (CENPK1137D_1833, N1NWI7)

Metabolites:
(2E)-Hexadecenoyl-CoA; 1-MLCL(0:0/16:0/16:0/16:0); 1-palmitoylglycerol 3-phosphate; 2-MLCL(16:0/16:0/16:0/0:0); CDP-DG(10:0/24:1(11Z)); CDP-DG(10:0/24:1(9Z)); CL(10:0/24:1(11Z)/10:0/24:1(9Z)); Coenzyme A; Cytidine monophosphate; Cytidine triphosphate; Glycerol 3-phosphate; Glycerone phosphate; Hydrogen Ion; NADP; NADPH; PA(10:0/24:1(11Z)); PG(10:0/24:1(11Z)); PGP(10:0/24:1(11Z)); Palmityl-CoA; Phosphate; Pyrophosphate; Water